KBase model GCF_000026505.1: Galactose metabolism
Organism: Lacticaseibacillus rhamnosus GG
12 reactions and 23 genes.
The model file names no subsystems; reactions are grouped by the subsystem or pathway that their identifiers have in BiGG, VMH, KEGG or MetaCyc, so a group may be only a fragment of its pathway.

1. UDPglucose 4-epimerase, EC 5.1.3.2
   UDP-glucose ⇌ UDP-galactose  (cytosol)
   Genes: LGG_RS03080 and LGG_RS09660

2. UDP-D-galactopyranose furanomutase, EC 5.4.99.9
   UDP-galactose ⇌ UDP-D-galacto-1,4-furanose  (cytosol)
   Genes: LGG_RS09870

3. UTP:alpha-D-galactose-1-phosphate uridylyltransferase, EC 2.7.7.10
   UTP + D-Galactose 1-phosphate ⇌ PPi + UDP-galactose  (cytosol)
   Genes: LGG_RS03085

4. D-Galactose 6-phosphate ketol-isomerase, EC 5.3.1.26
   6-Phospho-D-galactose ⇌ D-Tagatose 6-phosphate  (cytosol)
   Genes: LGG_RS03145 or LGG_RS03140

5. ATP:D-tagatose-6-phosphate 1-phosphotransferase, EC 2.7.1.11, 2.7.1.144, 2.7.1.56
   ATP + D-Tagatose 6-phosphate ⇌ ADP + H+ + D-Tagatose 1,6-biphosphate  (cytosol)
   Genes: (LGG_RS06505 and LGG_RS01630 and LGG_RS03130 and LGG_RS12650) or LGG_RS06575

6. D-tagatose 1,6-bisphosphate D-glyceraldehyde-3-phosphate-lyase (glycerone-phosphate-forming), EC 4.1.2.40
   D-Tagatose 1,6-biphosphate ⇌ Glycerone-phosphate + Glyceraldehyde3-phosphate  (cytosol)
   Genes: LGG_RS12320 and LGG_RS01990 and LGG_RS03135

7. a-galactosidase (stachyose), EC 3.2.1.22
   H2O + Stachyose → Galactose + Melitose  (cytosol)
   Genes: LGG_RS04805 and LGG_RS08750 and LGG_RS14070 and LGG_RS03610 and LGG_RS14115 and LGG_RS10005 and LGG_RS12640

8. melibiose galactohydrolase, EC 3.2.1.22
   H2O + Melibiose ⇌ D-Glucose + Galactose  (cytosol)
   Genes: LGG_RS04805 and LGG_RS08750 and LGG_RS14070 and LGG_RS03610 and LGG_RS14115 and LGG_RS10005 and LGG_RS12640

9. ATP:D-galactose 1-phosphotransferase, EC 2.7.1.6
   ATP + Galactose ⇌ ADP + H+ + D-Galactose 1-phosphate  (cytosol)
   Genes: LGG_RS03075

10. Raffinose galactohydrolase, EC 3.2.1.22
   H2O + Melitose → Sucrose + Galactose  (cytosol)
   Genes: LGG_RS04805 and LGG_RS14070 and LGG_RS08750 and LGG_RS03610 and LGG_RS14115 and LGG_RS10005 and LGG_RS12640

11. sucrose glucohydrolase, EC 3.2.1.10, 3.2.1.20, 3.2.1.48
   H2O + Sucrose → D-Glucose + D-Fructose  (cytosol)
   Genes: LGG_RS12890

12. rxn03838, EC 3.2.1.22
   H2O + Manninotriose → Galactose + Melibiose  (cytosol)
   Genes: LGG_RS04805 and LGG_RS14070 and LGG_RS08750 and LGG_RS03610 and LGG_RS14115 and LGG_RS10005 and LGG_RS12640